Lactobacillus reuteri SD2112 (Tjmoutinho/Lactobacillus): One carbon pool by folate
Organism: Limosilactobacillus reuteri SD2112
9 reactions and 6 genes.
The model file names no subsystems; reactions are grouped by the subsystem or pathway that their identifiers have in BiGG, VMH, KEGG or MetaCyc, so a group may be only a fragment of its pathway.

1. 5,10-methylenetetrahydrofolate:NADP+ oxidoreductase, EC 1.5.1.5
   NADP + 5-10-Methylenetetrahydrofolate <-> NADPH + 5-10-Methenyltetrahydrofolate  (cytosol)
   Genes: 491077_._3_._peg_._1292 and 491077_._3_._peg_._1292

2. 5,10-Methenyltetrahydrofolate 5-hydrolase(decyclizing), EC 3.5.4.9
   H2O + 5-10-Methenyltetrahydrofolate <-> H+ + 10-Formyltetrahydrofolate  (cytosol)
   Genes: 491077_._3_._peg_._393 or (491077_._3_._peg_._1292 and 491077_._3_._peg_._1292)

3. Formate:tetrahydrofolate ligase (ADP-forming), EC 6.3.4.3
   ATP + Formate + Tetrahydrofolate <-> ADP + Phosphate + 10-Formyltetrahydrofolate  (cytosol)
   Genes: 491077_._3_._peg_._393

4. rxn03005, EC 2.1.2.2
   2 H+ + Tetrahydrofolate + N-Formyl-GAR <-> H2O + 5-10-Methenyltetrahydrofolate + GAR  (cytosol)
   Genes: 491077_._3_._peg_._411

5. S-Aminomethyldihydrolipoylprotein:(6S)-tetrahydrofolate aminomethyltransferase (ammonia-forming), EC 2.1.2.10
   H2O + 5-10-Methenyltetrahydrofolate <-> H+ + 5-Formyltetrahydrofolate  (cytosol)
   Genes: 491077_._3_._peg_._411

6. 5-Formyltetrahydrofolate:L-glutamate N-formiminotransferase, EC 2.1.2.5
   L-Glutamate + 5-Formyltetrahydrofolate <-> H+ + Tetrahydrofolate + N-Formyl-L-glutamate  (cytosol)
   Genes: 491077_._3_._peg_._1304

7. 5,6,7,8-Tetrahydrofolate:NADP+ oxidoreductase, EC 1.5.1.3
   NADP + Tetrahydrofolate <-> NADPH + H+ + Dihydrofolate  (cytosol)
   Genes: 491077_._3_._peg_._1408

8. Dihydrofolate:NADP+ oxidoreductase, EC 1.5.1.3
   NADP + Dihydrofolate <-> NADPH + H+ + Folate  (cytosol)
   Genes: 491077_._3_._peg_._1408

9. 5-Formyltetrahydrofolate cyclo-ligase (ADP-forming), EC 6.3.3.2
   ATP + 5-Formyltetrahydrofolate -> ADP + Phosphate + 5-10-Methenyltetrahydrofolate  (cytosol)
   Genes: 491077_._3_._peg_._1265

Genes: 491077_._3_._peg_._1292, 491077_._3_._peg_._1304, 491077_._3_._peg_._393, 491077_._3_._peg_._1265, 491077_._3_._peg_._411, 491077_._3_._peg_._1408